Glycerophospholipid metabolism in Lactiplantibacillus plantarum WCFS1
Subsystem of Lactobacillus_SEED_model (SystemsBioinformatics/pub-data), a genome-scale metabolic model of Lactiplantibacillus plantarum WCFS1. It holds 11 reactions and 13 genes.
The model file names no subsystems; reactions are grouped by the subsystem or pathway that their identifiers have in BiGG, VMH, KEGG or MetaCyc, so a group may be only a fragment of its pathway.

- H2O + Serine phosphoethanolamine <-> H+ + L-Serine + Phosphoethanolamine in the cytosol_0. serine phosphoethanolamine ethanolaminephosphohydrolase (EC 3.1.4.13), encoded by lp_3251. PROTEIN_ASSOCIATION:lp_3251
- CTP + Phosphoethanolamine <-> PPi + CDPethanolamine in the cytosol_0. CTP ethanolamine phosphate cytidylyltransferase (EC 2.7.7.14), encoded by lp_1530. PROTEIN_ASSOCIATION:lp_1530
- H2O + Glycerophosphocholine -> H+ + Glycerol-3-phosphate + Choline in the cytosol_0. sn Glycero 3 phosphocholine glycerophosphohydrolase (EC 3.1.4.2, 3.1.4.46), encoded by lp_2582 or lp_1328 or lp_1578 or lp_2344. PROTEIN_ASSOCIATION:(lp_2582 or lp_1328 or lp_1578 or lp_2344)
- Glycerol-3-phosphate + O2 -> H2O2 + Glycerone-phosphate in the cytosol_0. sn Glycerol 3 phosphate oxygen 2 oxidoreductase (EC 1.1.3.21), encoded by lp_0371. PROTEIN_ASSOCIATION:lp_0371
- NADP + Glycerol-3-phosphate <-> H+ + NADPH + Glycerone-phosphate in the cytosol_0. sn Glycerol 3 phosphate NADP plus 2 oxidoreductase (EC 1.1.1.94), encoded by lp_0756 or lp_0756. PROTEIN_ASSOCIATION:(lp_0756 or lp_0756)
- NAD + Glycerol-3-phosphate <-> H+ + NADH + Glycerone-phosphate in the cytosol_0. sn Glycerol 3 phosphate NAD plus 2 oxidoreductase (EC 1.1.1.8, 1.1.1.94), encoded by lp_0756 or lp_0756. PROTEIN_ASSOCIATION:(lp_0756 or lp_0756)
- Glycerone-phosphate + Acyl-CoA <-> CoA + Acylglycerone phosphate in the cytosol_0. Acyl CoA glycerone phosphate O acyltransferase (EC 2.3.1.42), encoded by lp_2537. PROTEIN_ASSOCIATION:lp_2537
- CTP + Glycerol-3-phosphate <-> PPi + CDPglycerol in the cytosol_0. CTP sn glycerol 3 phosphate cytidylyltransferase (EC 2.7.7.39), encoded by lp_1248 or lp_0267. PROTEIN_ASSOCIATION:(lp_1248 or lp_0267)
- ATP + Choline <-> H+ + ADP + Phosphocholine in the cytosol_0. ATP choline phosphotransferase (EC 2.7.1.32), encoded by lp_1735. PROTEIN_ASSOCIATION:lp_1735
- H2O + Glycerophosphoethanolamine -> H+ + Glycerol-3-phosphate + Aminoethanol in the cytosol_0. sn Glycero 3 phosphoethanolamine glycerophosphohydrolase (EC 3.1.4.2, 3.1.4.46), encoded by lp_2344 or lp_1578 or lp_2582 or lp_1328. PROTEIN_ASSOCIATION:(lp_2344 or lp_1578 or lp_2582 or lp_1328)
- Aminoethanol -> NH3 + Acetaldehyde in the cytosol_0. ethanolamine ammonia lyase acetaldehyde forming (EC 4.3.1.7), encoded by lp_3269. PROTEIN_ASSOCIATION:lp_3269

Genes: lp_3269, lp_0371, lp_0756, lp_3251, lp_2582, lp_1328, lp_1578, lp_2344, lp_1530, lp_1735, lp_2537, lp_1248, lp_0267